One subsystem of KBase model GCF_000731315.1, a genome-scale metabolic model of Neorhizobium galegae bv. orientalis str. HAMBI 540: 48 reactions and 38 genes.
The model file names no subsystems; reactions are grouped by the subsystem or pathway that their identifiers have in BiGG, VMH, KEGG or MetaCyc, so a group may be only a fragment of its pathway.

reaction | equation | compartment | EC | gene rule | PMID
ATP:CMP phosphotransferase | ATP + CMP + H+ ⇌ ADP + CDP | cytosol | 2.7.4.14, 2.7.4.25 | cmk | -
ATP:CDP phosphotransferase | ATP + CDP ⇌ ADP + CTP | cytosol | 2.7.4.6 | ndk | -
UTP:ammonia ligase(ADP-forming) | ATP + NH3 + UTP ⇌ ADP + Phosphate + CTP + 2 H+ | cytosol | 6.3.4.2 | RG540_RS09135 | -
CTP aminohydrolase | H2O + CTP + H+ → NH3 + UTP | cytosol | 3.5.4.13 | RG540_RS00615 | -
UTP:L-glutamine amido-ligase (ADP-forming) | H2O + ATP + L-Glutamine + UTP → ADP + Phosphate + L-Glutamate + CTP + 2 H+ | cytosol | 6.3.4.2 | RG540_RS09135 | -
ATP:UDP phosphotransferase | ATP + UDP ⇌ ADP + UTP | cytosol | 2.7.4.6 | ndk | -
ATP:dCMP phosphotransferase | ATP + H+ + dCMP ⇌ ADP + dCDP | cytosol | 2.7.4.14, 2.7.4.25 | cmk | -
ATP:dCDP phosphotransferase | ATP + dCDP ⇌ ADP + dCTP | cytosol | 2.7.4.6 | ndk | -
dCTP aminohydrolase | H2O + H+ + dCTP → NH3 + dUTP | cytosol | 3.5.4.13 | RG540_RS00615 | -
ATP:dUDP phosphotransferase | ATP + dUDP ⇌ ADP + dUTP | cytosol | 2.7.4.6 | ndk | -
dUTP nucleotidohydrolase | H2O + dUTP → PPi + 2 H+ + dUMP | cytosol | 3.6.1.19, 3.6.1.23 | dut | -
ATP:deoxyuridine 5'-phosphotransferase | ATP + Deoxyuridine ⇌ ADP + H+ + dUMP | cytosol | 2.7.1.21 | RG540_RS12775 | -
2'-Deoxyuridine 5'-monophosphate phosphohydrolase | H2O + dUMP → Phosphate + Deoxyuridine | cytosol | 3.1.3.5 | RG540_RS15160 or surE | -
deoxyuridine:orthophosphate 2-deoxy-D-ribosyltransferase | Phosphate + Deoxyuridine ⇌ Uracil + deoxyribose-1-phosphate | cytosol | 2.4.2.1, 2.4.2.23, 2.4.2.3 | RG540_RS21640 | -
uracil hydro-lyase (adding D-ribose 5-phosphate;pseudouridine-5'-phosphate-forming) | Uracil + ribose-5-phosphate → H2O + Pseudouridine 5'-phosphate | cytosol | 3.2.-.-, 4.2.1.70 | (truA and truB) or (RG540_RS09395 and RG540_RS14010) | -
UMP:diphosphate phospho-alpha-D-ribosyltransferase | Uracil + PRPP → PPi + H+ + UMP | cytosol | 2.4.2.9 | upp | -
Uridine 5'-monophosphate phosphohydrolase | H2O + UMP → Phosphate + Uridine | cytosol | 3.1.3.5 | RG540_RS15160 | -
Uridine:phosphate alpha-D-ribosyltransferase | Phosphate + Uridine ⇌ Uracil + Ribose 1-phosphate | cytosol | 2.4.2.2, 2.4.2.3 | RG540_RS25650 | -
5,6-Dihydrouracil:NADP+ oxidoreductase | NADP + Hydrouracil ⇌ NADPH + H+ + Uracil | cytosol | 1.3.1.2 | preA | -
ATP:UMP phosphotransferase | ATP + H+ + UMP → ADP + UDP | cytosol | 2.7.4.14, 2.7.4.22, 2.7.4.4 | - | -
thymidine:phosphate deoxy-alpha-D-ribosyltransferase | Phosphate + Thymidine ⇌ Thymine + deoxyribose-1-phosphate | cytosol | 2.4.2.2, 2.4.2.4 | deoA | -
5,6-Dihydrothymine:NADP+ oxidoreductase | NADP + Dihydrothymine ⇌ NADPH + H+ + Thymine | cytosol | 1.3.1.2 | preA | -
5,10-Methylenetetrahydrofolate:dUMP C-methyltransferase | 5-10-Methylenetetrahydrofolate + dUMP → dTMP + Dihydrofolate | cytosol | 2.1.1.45 | RG540_RS10530 | -
Thymidylate 5'-phosphohydrolase | H2O + dTMP → Phosphate + Thymidine | cytosol | 3.1.3.35, 3.1.3.5 | RG540_RS15160 | -
ATP:thymidine 5'-phosphotransferase | ATP + Thymidine ⇌ ADP + H+ + dTMP | cytosol | 2.7.1.21 | RG540_RS12775 | -
ATP:dTMP phosphotransferase | ATP + H+ + dTMP ⇌ ADP + dTDP | cytosol | 2.7.4.12, 2.7.4.13, 2.7.4.9 | tmk | -
ATP:dTDP phosphotransferase | ATP + dTDP ⇌ ADP + TTP | cytosol | 2.7.4.6 | ndk | -
dCTP aminohydrolase (dUMP-forming) | PPi + NH3 + H+ + dUMP → 2 H2O + dCTP | cytosol | 3.5.4.30 | - | -
2'-Deoxycytidine 5'-monophosphate phosphohydrolase | H2O + dCMP → Phosphate + Deoxycytidine | cytosol | 3.1.3.-, 3.1.3.5 | RG540_RS15160 | -
Deoxycytidine aminohydrolase | H2O + H+ + Deoxycytidine → NH3 + Deoxyuridine | cytosol | 3.5.4.14, 3.5.4.5 | RG540_RS21635 | -
Cytosine aminohydrolase | H2O + H+ + Cytosine → NH3 + Uracil | cytosol | 3.5.4.1 | RG540_RS14095 | -
Orotidine-5'-phosphate:diphosphate phospho-alpha-D-ribosyl-transferase | PRPP + Orotate → PPi + H+ + Orotidylic acid | cytosol | 2.4.2.10 | RG540_RS00415 | -
orotidine-5'-phosphate carboxy-lyase (UMP-forming) | H+ + Orotidylic acid → CO2 + UMP | cytosol | 4.1.1.23 | pyrF | -
(S)-Dihydroorotate amidohydrolase | H2O + S-Dihydroorotate ⇌ H+ + N-Carbamoyl-L-aspartate | cytosol | 3.5.2.3 | pyrC and RG540_RS06140 | -
2',3'-Cyclic CMP 3'-nucleotidohydrolase | H2O + 2',3'-Cyclic CMP → H+ + 3'-CMP | cytosol | 3.1.4.16 | RG540_RS07020 | -
Cytidine-5'-monophosphate phosphohydrolase | H2O + CMP → Phosphate + Cytidine | cytosol | 3.1.3.5, 3.1.3.91 | RG540_RS15160 | -
ITP:cytidine 5'-phosphotransferase | ITP + Cytidine ⇌ CMP + H+ + IDP | cytosol | 2.7.1.48 | cmk | -
Cytidine aminohydrolase | H2O + H+ + Cytidine → NH3 + Uridine | cytosol | 3.5.4.5 | RG540_RS21635 | -
2',3'-Cyclic UMP 3'-nucleotidohydrolase | H2O + 2',3'-Cyclic UMP → H+ + 3'-UMP | cytosol | 3.1.4.16 | RG540_RS07020 | -
5-Methylcytosine aminohydrolase | H2O + H+ + 5-Methylcytosine → NH3 + Thymine | cytosol | 3.5.4.1 | RG540_RS14095 | -
P1,P4-bis(5'-uridyl)-tetraphosphate uridylohydrolase | H2O + UppppU → UTP + H+ + UMP | cytosol | 3.6.1.17 | RG540_RS07750 and RG540_RS09830 | -
hydrogen-carbonate:L-glutamine amido-ligase (ADP-forming, carbamate-phosphorylating) | H2O + 2 ATP + L-Glutamine + H2CO3 → 2 ADP + Phosphate + L-Glutamate + 2 H+ + Carbamoylphosphate | cytosol | 6.3.5.5 | carA and carB | -
Carbamoyl-phosphate:L-aspartate carbamoyltransferase | L-Aspartate + Carbamoylphosphate → Phosphate + H+ + N-Carbamoyl-L-aspartate | cytosol | 2.1.3.2 | RG540_RS06145 | -
5,6-Dihydrouracil amidohydrolase | H2O + Hydrouracil → H+ + 3-Ureidopropanoate | cytosol | 3.5.2.2 | hydA | -
N-Carbamoyl-beta-alanine amidohydrolase | H2O + 2 H+ + 3-Ureidopropanoate → CO2 + NH3 + beta-Alanine | cytosol | 3.5.1.6 | RG540_RS25620 and RG540_RS26130 and RG540_RS13685 | -
5,6-Dihydrothymine amidohydrolase | H2O + Dihydrothymine → H+ + 3-Ureidoisobutyrate | cytosol | 3.5.2.2 | hydA | -
3-Ureidoisobutyrate amidohydrolase | H2O + 2 H+ + 3-Ureidoisobutyrate → CO2 + NH3 + 3-Aminoisobutanoate | cytosol | 3.5.1.6 | RG540_RS25620 and RG540_RS26130 and RG540_RS13685 | -
NADPH:oxidized-thioredoxin oxidoreductase | NADPH + H+ + trdox ⇌ NADP + trdrd | cytosol | 1.6.4.5, 1.8.1.9 | trxB and RG540_RS13220 and RG540_RS22560 | -

Subsystem: Pyrimidine metabolism